Porphyrin metabolism - Clostridium kluyveri NBRC 12016
KEGG pathway ckr00860
Organism: Clostridium kluyveri NBRC 12016 (Prokaryotes > Bacteria > Clostridia > Clostridium)
Genes are placed on KEGG's reference pathway by orthology. The organism may not use every step.
Class: Metabolism > Metabolism of cofactors and vitamins

[Cobalamin biosynthesis, anaerobic, uroporphyrinogen III => sirohydrochlorin => cobyrinate a,c-diamide (module M00924, complete in this genome)]
1. Uroporphyrinogen III => Precorrin 2. 2 S-Adenosyl-L-methionine + Uroporphyrinogen III <=> 2 S-Adenosyl-L-homocysteine + Precorrin 2 (R03194, EC 2.1.1.107). Catalysed by uroporphyrinogen III methyltransferase / synthase: CKR_0641.
2. Precorrin 2 => Sirohydrochlorin. Precorrin 2 + NAD+ <=> Sirohydrochlorin + NADH + H+ (R03947, EC 1.3.1.76). Catalysed by precorrin-2 dehydrogenase: CKR_2579.
3. Sirohydrochlorin => Cobalt-sirohydrochlorin. Sirohydrochlorin + Cobalt ion <=> Cobalt-sirohydrochlorin + 2 H+ (R05807, EC 4.99.1.3). Catalysed by sirohydrochlorin cobaltochelatase: CKR_0642.
4. Cobalt-sirohydrochlorin => Cobalt-factor III. Cobalt-sirohydrochlorin + S-Adenosyl-L-methionine <=> Cobalt-factor III + S-Adenosyl-L-homocysteine (R05808, EC 2.1.1.151). Catalysed by precorrin-2/cobalt-factor-2 C20-methyltransferase: CKR_0649.
5. Cobalt-factor III => Cobalt-precorrin 4. S-Adenosyl-L-methionine + Cobalt-factor III + Reduced acceptor <=> S-Adenosyl-L-homocysteine + Cobalt-precorrin 4 + Acceptor (R11580, EC 2.1.1.272). Catalysed by precorrin-3B C17-methyltransferase / cobalt-factor III methyltransferase: CKR_0652.
6. Cobalt-precorrin 4 => Cobalt-precorrin 5A. Cobalt-precorrin 4 + S-Adenosyl-L-methionine <=> Cobalt-precorrin 5A + S-Adenosyl-L-homocysteine (R05810, EC 2.1.1.271). Catalysed by precorrin-4/cobalt-precorrin-4 C11-methyltransferase: CKR_0650.
7. Cobalt-precorrin 5A => Cobalt-precorrin 5B. Cobalt-precorrin 5A + H2O <=> Cobalt-precorrin 5B + Acetaldehyde (R07772, EC 3.7.1.12). Catalysed by cobalt-precorrin 5A hydrolase: CKR_0638.
8. Cobalt-precorrin 5B => Cobalt-precorrin 6. Cobalt-precorrin 5B + S-Adenosyl-L-methionine <=> Cobalt-precorrin 6 + S-Adenosyl-L-homocysteine (R07773, EC 2.1.1.195). Catalysed by cobalt-precorrin-5B (C1)-methyltransferase: CKR_0646.
9. Cobalt-precorrin 6 => Cobalt-dihydro-precorrin 6. Cobalt-precorrin 6 + NADH + H+ <=> Cobalt-dihydro-precorrin 6 + NAD+ (R05812, EC 1.3.1.106). Catalysed by precorrin-6A/cobalt-precorrin-6A reductase: CKR_0651.
10. Cobalt-dihydro-precorrin 6 => Cobalt-precorrin 7. Cobalt-dihydro-precorrin 6 + S-Adenosyl-L-methionine <=> Cobalt-precorrin 7 + S-Adenosyl-L-homocysteine + CO2 (R07774, EC 2.1.1.196). Catalysed by cobalt-precorrin-6B (C15)-methyltransferase: CKR_0648.
11. Cobalt-precorrin 7 => Cobalt-precorrin 8. Cobalt-precorrin 7 + S-Adenosyl-L-methionine <=> Cobalt-precorrin 8 + S-Adenosyl-L-homocysteine (R07775, EC 2.1.1.289). Catalysed by cobalt-precorrin-7 (C5)-methyltransferase: CKR_0647.
12. Cobalt-precorrin 8 <=> Cobyrinate (R05814, EC 5.4.99.60). Catalysed by precorrin-8X/cobalt-precorrin-8 methylmutase: CKR_0645.
13. Cobyrinate => Cob(II)yrinate a,c diamide. Cobyrinate + 2 L-Glutamine + 2 ATP + 2 H2O <=> Cob(II)yrinate a,c diamide + 2 L-Glutamate + 2 ADP + 2 Orthophosphate (R05815, EC 6.3.5.11). Catalysed by cobyrinic acid a,c-diamide synthase: CKR_0644.

[Cobalamin biosynthesis, cobyrinate a,c-diamide => cobalamin (module M00122, complete in this genome)]
1. Cob(II)yrinate a,c diamide => Adenosyl cobyrinate a,c diamide. 2 ATP + 2 Cob(II)yrinate a,c diamide + [Reduced NADPH---hemoprotein reductase] <=> 2 Triphosphate + 2 Adenosyl cobyrinate a,c diamide + [Oxidized NADPH---hemoprotein reductase] (R12184, EC 2.5.1.17). Catalysed by cob(I)alamin adenosyltransferase: CKR_0637.
2. Adenosyl cobyrinate a,c diamide => Adenosyl cobyrinate hexaamide. Adenosyl cobyrinate a,c diamide + 4 L-Glutamine + 4 ATP + 4 H2O <=> Adenosyl cobyrinate hexaamide + 4 L-Glutamate + 4 Orthophosphate + 4 ADP (R05225, EC 6.3.5.10). Catalysed by adenosylcobyric acid synthase: CKR_0643.
3. Adenosyl cobyrinate hexaamide => Adenosyl cobinamide. ATP + Adenosyl cobyrinate hexaamide + (R)-1-Aminopropan-2-ol <=> ADP + Orthophosphate + Adenosyl cobinamide (R07302, EC 6.3.1.10). Catalysed by adenosylcobinamide-phosphate synthase: CKR_2580.
4. Adenosyl cobinamide => Adenosyl cobinamide phosphate. Adenosyl cobinamide + ATP <=> Adenosyl cobinamide phosphate + ADP (R05221, EC 2.7.1.156). Catalysed by adenosylcobinamide kinase / adenosylcobinamide-phosphate guanylyltransferase: CKR_0653. Alternatively: Adenosyl cobinamide + GTP <=> Adenosyl cobinamide phosphate + GDP (R06558, EC 2.7.1.156). Catalysed by adenosylcobinamide kinase / adenosylcobinamide-phosphate guanylyltransferase: CKR_0653.
- Alternative to steps 3-4: Adenosyl cobyrinate hexaamide => Adenosyl cobinamide phosphate. Adenosyl cobyrinate hexaamide + D-1-Aminopropan-2-ol O-phosphate + ATP <=> Adenosyl cobinamide phosphate + ADP + Orthophosphate (R06529, EC 6.3.1.10). Catalysed by adenosylcobinamide-phosphate synthase: CKR_2580.
5. Adenosyl cobinamide phosphate => Adenosine-GDP-cobinamide. Adenosyl cobinamide phosphate + GTP <=> Adenosine-GDP-cobinamide + Diphosphate (R05222, EC 2.7.7.62). Catalysed by adenosylcobinamide kinase / adenosylcobinamide-phosphate guanylyltransferase: CKR_0653.
6. New starting compound: Dimethylbenzimidazole => N1-(5-Phospho-alpha-D-ribosyl)-5,6-dimethylbenzimidazole. Nicotinate D-ribonucleotide + Dimethylbenzimidazole <=> Nicotinate + N1-(5-Phospho-alpha-D-ribosyl)-5,6-dimethylbenzimidazole + H+ (R04148, EC 2.4.2.21). Catalysed by nicotinate-nucleotide--dimethylbenzimidazole phosphoribosyltransferase: CKR_2578.
7. N1-(5-Phospho-alpha-D-ribosyl)-5,6-dimethylbenzimidazole => alpha-Ribazole. N1-(5-Phospho-alpha-D-ribosyl)-5,6-dimethylbenzimidazole + H2O <=> alpha-Ribazole + Orthophosphate (R04594, EC 3.1.3.73). Catalysed by alpha-ribazole phosphatase: CKR_0654.
8. Adenosine-GDP-cobinamide + alpha-Ribazole => Cobamide coenzyme. Cobamide coenzyme + GMP <=> Adenosine-GDP-cobinamide + alpha-Ribazole (R05223, EC 2.7.8.26). Catalysed by adenosylcobinamide-GDP ribazoletransferase: CKR_2949.

[Heme biosynthesis, archaea, siroheme => heme (module M00847, complete in this genome)]
1. Siroheme => 12,18-Didecarboxysiroheme. Siroheme <=> 12,18-Didecarboxysiroheme + 2 CO2 (R12000, EC 4.1.1.111). Catalysed by siroheme decarboxylase: CKR_0327, CKR_0328.
2. 12,18-Didecarboxysiroheme <=> Fe-coproporphyrin III (R12001). Catalysed by Fe-coproporphyrin III synthase: CKR_0325.
3. Fe-coproporphyrin III => Heme. Fe-coproporphyrin III + 2 S-Adenosyl-L-methionine <=> Heme + 2 CO2 + 2 5'-Deoxyadenosine + 2 L-Methionine (R12002, EC 1.3.98.6). Catalysed by AdoMet-dependent heme synthase: CKR_0326.

[Siroheme biosynthesis, glutamyl-tRNA => siroheme (module M00846, partly present)]
1. L-Glutamyl-tRNA(Glu) => (S)-4-Amino-5-oxopentanoate. L-Glutamyl-tRNA(Glu) + NADPH + H+ <=> (S)-4-Amino-5-oxopentanoate + tRNA(Glu) + NADP+ (R04109, EC 1.2.1.70). Catalysed by glutamyl-tRNA reductase: CKR_0583.
2. (S)-4-Amino-5-oxopentanoate => 5-Aminolevulinate. 5-Aminolevulinate <=> (S)-4-Amino-5-oxopentanoate (R02272, EC 5.4.3.8). Catalysed by glutamate-1-semialdehyde 2,1-aminomutase: CKR_0584.
3. 5-Aminolevulinate => Porphobilinogen. 2 5-Aminolevulinate <=> Porphobilinogen + 2 H2O (R00036, EC 4.2.1.24). Catalysed by porphobilinogen synthase: CKR_0635.
4. Porphobilinogen => Hydroxymethylbilane. 4 Porphobilinogen + H2O <=> Hydroxymethylbilane + 4 Ammonia (R00084, EC 2.5.1.61). Catalysed by hydroxymethylbilane synthase: CKR_0640.
5. Hydroxymethylbilane => Uroporphyrinogen III. Hydroxymethylbilane <=> Uroporphyrinogen III + H2O (R03165, EC 4.2.1.75). Catalysed by uroporphyrinogen III methyltransferase / synthase: CKR_0641.
6. Uroporphyrinogen III => Precorrin 2. Reaction R03194 (CKR_0641), as in step 1 of module M00924.
7. Precorrin 2 => Sirohydrochlorin. Reaction R03947 (CKR_2579), as in step 2 of module M00924.
8. Sirohydrochlorin => Siroheme. Reaction R02864. No gene is listed for this step.

[Cobalamin biosynthesis, aerobic, uroporphyrinogen III => precorrin 2 => cobyrinate a,c-diamide (module M00925, partly present)]
1. Uroporphyrinogen III => Precorrin 2. Reaction R03194 (CKR_0641), as in step 1 of module M00924.
2. Precorrin 2 => Precorrin 3A. S-Adenosyl-L-methionine + Precorrin 2 <=> S-Adenosyl-L-homocysteine + Precorrin 3A + H+ (R03948, EC 2.1.1.130). Catalysed by precorrin-2/cobalt-factor-2 C20-methyltransferase: CKR_0649.
3. Precorrin 3A => Precorrin 3B. Reaction R05217. No gene is listed for this step.
4. Precorrin 3B => Precorrin 4. S-Adenosyl-L-methionine + Precorrin 3B <=> S-Adenosyl-L-homocysteine + Precorrin 4 (R05180, EC 2.1.1.131). Catalysed by precorrin-3B C17-methyltransferase / cobalt-factor III methyltransferase: CKR_0652.
5. Precorrin 4 => Precorrin 5. S-Adenosyl-L-methionine + Precorrin 4 <=> S-Adenosyl-L-homocysteine + Precorrin 5 (R05181, EC 2.1.1.133). Catalysed by precorrin-4/cobalt-precorrin-4 C11-methyltransferase: CKR_0650.
6. Precorrin 5 => Precorrin 6X. Reaction R05219. No gene is listed for this step.
7. Precorrin 6X => Precorrin 6Y. Precorrin 6Y + NADP+ <=> Precorrin 6X + NADPH + H+ (R05150, EC 1.3.1.54). Catalysed by precorrin-6A/cobalt-precorrin-6A reductase: CKR_0651.
8. Precorrin 6Y => Precorrin 8X. Reaction R05149. No gene is listed for this step.
9. Precorrin 8X <=> Hydrogenobyrinate (R05177, EC 5.4.99.61). Catalysed by precorrin-8X/cobalt-precorrin-8 methylmutase: CKR_0645.
10. Hydrogenobyrinate => Hydrogenobyrinate a,c diamide. Hydrogenobyrinate + 2 L-Glutamine + 2 ATP + 2 H2O <=> Hydrogenobyrinate a,c diamide + 2 Orthophosphate + 2 L-Glutamate + 2 ADP (R05224, EC 6.3.5.9). Catalysed by cobyrinic acid a,c-diamide synthase: CKR_0644.
11. Hydrogenobyrinate a,c diamide => Cob(II)yrinate a,c diamide. Reaction R05227. No gene is listed for this step.

[Further reactions]
- L-Glutamate => L-Glutamyl-tRNA(Glu). tRNA(Glu) + L-Glutamate + ATP <=> L-Glutamyl-tRNA(Glu) + Diphosphate + AMP (R05578, EC 6.1.1.17). Catalysed by glutamyl-tRNA synthetase: CKR_1351.
- Cob(I)yrinate a,c diamide => Adenosyl cobyrinate a,c diamide. Cob(I)yrinate a,c diamide + ATP <=> Adenosyl cobyrinate a,c diamide + Triphosphate (R05220, EC 2.5.1.17). Catalysed by cob(I)alamin adenosyltransferase: CKR_0637.
- Cob(I)alamin => Cobamide coenzyme. ATP + Cob(I)alamin <=> Triphosphate + Cobamide coenzyme (R01492, EC 2.5.1.17). Catalysed by cob(I)alamin adenosyltransferase: CKR_0637.
- L-Threonine => L-Threonine O-3-phosphate. L-Threonine + ATP <=> L-Threonine O-3-phosphate + ADP (R06531, EC 2.7.1.177). Catalysed by L-threonine kinase: CKR_0639.
- L-Threonine O-3-phosphate => D-1-Aminopropan-2-ol O-phosphate. L-Threonine O-3-phosphate <=> D-1-Aminopropan-2-ol O-phosphate + CO2 (R06530, EC 4.1.1.81). Catalysed by threonine-phosphate decarboxylase: CKR_0636.
- Cobinamide => Adenosyl cobinamide. ATP + Cobinamide <=> Triphosphate + Adenosyl cobinamide (R07268, EC 2.5.1.17). Catalysed by cob(I)alamin adenosyltransferase: CKR_0637.

[Modules complete in this genome]
- Cobalamin biosynthesis, cobyrinate a,c-diamide => cobalamin (M00122)
- Heme biosynthesis, archaea, siroheme => heme (M00847)
- Cobalamin biosynthesis, anaerobic, uroporphyrinogen III => sirohydrochlorin => cobyrinate a,c-diamide (M00924)
